Sphingomonas (asaldivar93/cobra): Reactions with no subsystem (part 1 of 7)
Organism: an organism or community that the file does not name
1202 reactions and 2742 genes.

1. _5_FORMYL_THF_CYCLO_LIGASE_RXN_Spas
   ATP + 5-Formyltetrahydrofolate => 5,10-Methenyltetrahydrofolate + ADP + Phosphate  (cytosol)
   Genes: YER183C or AT5G13050 or G-7102 or EG11158

2. _METHYLENETHFDEHYDROG_NADP_RXN_Spas
   5,10-Methylenetetrahydrofolate + Nicotinamide adenine dinucleotide phosphate <=> 5,10-Methenyltetrahydrofolate + Nicotinamide adenine dinucleotide phosphate - reduced  (cytosol)
   Genes: G-12417 or G-161 or G-3001 or G-3106 or G-6721 or HS02138 or G-55159 or EG10328

3. _METHENYLTHFCYCLOHYDRO_RXN_Spas
   5,10-Methenyltetrahydrofolate + H2O <=> 10-Formyltetrahydrofolate + PROTON cy  (cytosol)
   Genes: G-12417 or G-161 or G-3003 or G-3106 or G-6721 or HS02138 or G-55159 or HS00858 or EG10328

4. _GART_RXN_Spas
   N1-(5-Phospho-D-ribosyl)glycinamide + 10-Formyltetrahydrofolate <=> N2-Formyl-N1-(5-phospho-D-ribosyl)glycinamide + PROTON cy + 5,6,7,8-Tetrahydrofolate  (cytosol)
   Genes: YDR408C or HS08358 or EG10799

5. _FGAMSYN_RXN_Spas
   ATP + N2-Formyl-N1-(5-phospho-D-ribosyl)glycinamide + L-Glutamine + H2O <=> PROTON cy + L-Glutamate + ADP + Phosphate + Phosphoribosylformylglycineamidine  (cytosol)
   Genes: YGR061C or HS11329 or EG10797

6. _AIRS_RXN_Spas
   ATP + Phosphoribosylformylglycineamidine <=> PROTON cy + ADP + Phosphate + 5-Aminoimidazole ribonucleotide  (cytosol)
   Genes: YGL234W or HS08358 or EG10798

7. _RXN0_742_Spas
   5-Aminoimidazole ribonucleotide + ATP + Bicarbonate => 2 PROTON cy + 5-phosphoribosyl-5-carboxyaminoimidazole + ADP + Phosphate  (cytosol)
   Genes: EG10796

8. _RXN0_743_Spas
   5-phosphoribosyl-5-carboxyaminoimidazole => 5-amino-1-(5-phospho-D-ribosyl)imidazole-4-carboxylate  (cytosol)
   Genes: EG10793

9. _SAICARSYN_RXN_Spas
   ATP + 5-amino-1-(5-phospho-D-ribosyl)imidazole-4-carboxylate + 1-deoxy-1-(N6-lysino)-D-fructose => PROTON cy + ADP + Phosphate + (S)-2-[5-Amino-1-(5-phospho-D-ribosyl)imidazole-4-carboxamido]succinate  (cytosol)
   Genes: YAR015W or HS05155 or EG10791

10. _15120_RXN_Spas
   5,10-Methylenetetrahydrofolate + PROTON cy + Nicotinamide adenine dinucleotide - reduced <=> 5-Methyltetrahydrofolate + Nicotinamide adenine dinucleotide  (cytosol)
   Genes: AT3G59970 or AT2G44160 or G-34525 or G-34526 or G-34527 or G-34524 or G-34521 or G-34520 or EG10585

11. _HOMOCYSMETB12_RXN_Spas
   5-Methyltetrahydrofolate + L-Homocysteine => L-Methionine + 5,6,7,8-Tetrahydrofolate  (cytosol)
   Genes: G-80661 or G-80662 or G-80663 or G-7001 or G18NG-11090 or HS04076 or G-58242 or EG10587

12. _RXN0_1342_Spas
   (S)-S-adenosyl-L-methionine + a 7-aminomethyl-7-deazaguanine at position 34 of a tRNA containing GUN anticodon <=> an epoxyqueuosine at position 34 of a tRNA containing GUN anticodon + Adenine + L-Methionine + PROTON cy  (cytosol)
   Genes: G12WB-2964 or EG10812

13. _ADENPHOSPHOR_RXN_Spas
   Adenine + Alpha-D-Ribose 1-phosphate <=> Adenosine + Phosphate  (cytosol)
   Genes: G-44359 or EG10222 or EG12159

14. _ADENODEAMIN_RXN_Spas
   Adenosine + H2O + PROTON cy => Inosine + Ammonia  (cytosol)
   Genes: HS02191 or EG10030

15. _INOPHOSPHOR_RXN_Spas
   Inosine + Phosphate <=> Hypoxanthine + Alpha-D-Ribose 1-phosphate  (cytosol)
   Genes: HS02151 or G85 or EG10222 or EG12159

16. _HYPOXANPRIBOSYLTRAN_RXN_Spas
   Hypoxanthine + 5-Phospho-alpha-D-ribose 1-diphosphate => IMP + Diphosphate  (cytosol)
   Genes: HS09275 or AT1G71750 or G-12186 or YDR399W or EG20098 or EG10414

17. _IMP_DEHYDROG_RXN_Spas
   IMP + H2O + Nicotinamide adenine dinucleotide <=> (9-D-Ribosylxanthine)-5'-phosphate + Nicotinamide adenine dinucleotide - reduced + PROTON cy  (cytosol)
   Genes: IMPDH or HS02896 or HS11242 or EG10421

18. _DIHYDROFOLATEREDUCT_RXN_Spas
   7,8-Dihydrofolate + Nicotinamide adenine dinucleotide phosphate - reduced + PROTON cy => 5,6,7,8-Tetrahydrofolate + Nicotinamide adenine dinucleotide phosphate  (cytosol)
   Genes: G-215 or G-7081 or G-15526 or HS17108 or HS09699 or G6862 or EG10326

19. _GLYOHMETRANS_RXN_Spas
   Glycine + 5,10-Methylenetetrahydrofolate + H2O <=> L-Serine + 5,6,7,8-Tetrahydrofolate  (cytosol)
   Genes: G-162 or G-3267 or G-3321 or G-6541 or YBR263W or YLR058C or AT4G37930 or HS00049 or HS01069 or EG10408

20. _SERINE__GLYOXYLATE_AMINOTRANSFERASE_RXN_Spas
   Glyoxylate + L-Serine <=> Hydroxypyruvate + Glycine  (cytosol)
   Genes: G-3301 or G-3286

21. _GCVMULTI_RXN_Spas
   Glycine + Nicotinamide adenine dinucleotide + 5,6,7,8-Tetrahydrofolate => Ammonia + CO2 + 5,10-Methylenetetrahydrofolate + Nicotinamide adenine dinucleotide - reduced  (cytosol)
   Genes: EG10543 or EG11810 or EG10371 or EG11442 or G-9891 or G-9892 or G-9893 or G-9894 or AT2G35370 or AT2G35120 or HS06771 or HS07223 or HS00622 or HS01727 Closed in the default model.

22. _THYMIDYLATESYN_RXN_Spas
   DUMP + 5,10-Methylenetetrahydrofolate => 7,8-Dihydrofolate + DTMP  (cytosol)
   Genes: G-15526 or G-7081 or G-11142 or G185E-7013 or HS11096 or EG11002

23. _DIHYDROFOLATESYNTH_RXN_Spas
   L-Glutamate + 4-{[(2-amino-4-oxo-3,4,7,8-tetrahydropteridin-6-yl)methyl]amino}benzoate + ATP <=> PROTON cy + 7,8-Dihydrofolate + Phosphate + ADP  (cytosol)
   Genes: AT5G41480 or HS06237 or EG10327

24. _41168_RXN_Spas
   PROTON cy + (2R,3E)-5-oxopent-3-ene-1,2,5-tricarboxylate => (3Z)-6-oxohept-3-enedioate + CO2  (cytosol)
   Genes: G-1961

25. _HYDROXYHEPTA_DIENEDIOATE_HYDROXY_RXN_Spas
   (3Z)-6-oxohept-3-enedioate + H2O <=> (4S)-4-hydroxy-2-oxoheptanedioate  (cytosol)
   Genes: G-2006

26. _4_HYDROXY_2_KETOPIMELATE_LYSIS_RXN_Spas
   (4S)-4-hydroxy-2-oxoheptanedioate <=> Succinic semialdehyde + Pyruvate  (cytosol)
   Genes: G-2007

27. _DIHYDRODIPICSYN_RXN_Spas
   Pyruvate + L-Aspartate 4-semialdehyde => (2S,4S)-4-hydroxy-2,3,4,5-tetrahydrodipicolinate(2-) + H2O + PROTON cy  (cytosol)
   Genes: G-4942 or G-5065 or GM-DAPA or BSU16770 or EG10205

28. _RXN_14014_Spas
   (2S,4S)-4-hydroxy-2,3,4,5-tetrahydrodipicolinate(2-) + Nicotinamide adenine dinucleotide - reduced + PROTON cy => (2S)-2,3,4,5-tetrahydropyridine-2,6-dicarboxylate + Nicotinamide adenine dinucleotide + H2O  (cytosol)
   Genes: G-5068 or G-4943 or G185E-7022 or EG10206

29. _TETHYDPICSUCC_RXN_Spas
   H2O + (2S)-2,3,4,5-tetrahydropyridine-2,6-dicarboxylate + Succinyl-CoA => N-Succinyl-2-L-amino-6-oxoheptanedioate + Coenzyme A  (cytosol)
   Genes: EG10207

30. _SUCCINYLDIAMINOPIMTRANS_RXN_Spas
   L-Glutamate + N-Succinyl-2-L-amino-6-oxoheptanedioate => 2-Oxoglutarate + N-Succinyl-LL-2,6-diaminoheptanedioate  (cytosol)
   Genes: G-5001 or EG10946 or EG10066

31. _ACETYLORNTRANSAM_RXN_Spas
   L-Glutamate + N-Acetyl-L-glutamate 5-semialdehyde <=> N2-Acetyl-L-ornithine + 2-Oxoglutarate  (cytosol)
   Genes: G-292 or YOL140W or G-8985 or EG10361 or G6944 or EG10066

32. _SUCCORNTRANSAM_RXN_Spas
   N2-Succinyl-L-ornithine + 2-Oxoglutarate <=> L-Glutamate + N2-Succinyl-L-glutamate 5-semialdehyde  (cytosol)
   Genes: G-8985 or G6944

33. _SUCCGLUALDDEHYD_RXN_Spas
   N2-Succinyl-L-glutamate 5-semialdehyde + Nicotinamide adenine dinucleotide + H2O => N2-Succinyl-L-glutamate + Nicotinamide adenine dinucleotide - reduced + 2 PROTON cy  (cytosol)
   Genes: G6942

34. _SUCCGLUDESUCC_RXN_Spas
   N2-Succinyl-L-glutamate + H2O => L-Glutamate + Succinate  (cytosol)
   Genes: G6940

35. _N_ACETYLTRANSFER_RXN_Spas
   L-Glutamate + Acetyl-CoA => PROTON cy + N-Acetyl-L-glutamate + Coenzyme A  (cytosol)
   Genes: G-289 or YJL071W or G18NG-12357 or YMR062C or EG10063

36. _ACETYLGLUTKIN_RXN_Spas
   N-Acetyl-L-glutamate + ATP <=> N-Acetyl-L-glutamyl 5-phosphate + ADP  (cytosol)
   Genes: G-290 or YER069W or EG10064

37. _N_ACETYLGLUTPREDUCT_RXN_Spas
   PROTON cy + N-Acetyl-L-glutamyl 5-phosphate + Nicotinamide adenine dinucleotide phosphate - reduced <=> N-Acetyl-L-glutamate 5-semialdehyde + Nicotinamide adenine dinucleotide phosphate + Phosphate  (cytosol)
   Genes: G-291 or YER069W or EG10065

38. _PEPDEPHOS_RXN_Spas
   PROTON cy + Phosphoenolpyruvate + ADP => Pyruvate + ATP  (cytosol)
   Genes: G-3769 or G-3768 or G-9182 or G-9933 or G-9971 or HS07088 or HS00906 or SYNPCC7942_0098 or EG10804 or EG10803

39. _DLACTDEHYDROGNAD_RXN_Spas
   Pyruvate + Nicotinamide adenine dinucleotide - reduced + PROTON cy => D-Lactate + Nicotinamide adenine dinucleotide  (cytosol)
   Genes: G-6662 or G-9945 or G-11851 or GIO2-1460 or G592

40. _PYRUVFORMLY_RXN_Spas
   Pyruvate + Coenzyme A => Formate + Acetyl-CoA  (cytosol)
   Genes: G-9371 or G-9974 or G-15453 or EG10701 or G7627

41. _CITSYN_RXN_Spas
   Acetyl-CoA + H2O + Oxaloacetate => Citrate + Coenzyme A + PROTON cy  (cytosol)
   Genes: HP0026 or G185E-5050 or HS00768 or G-12149 or AT2G44350 or G-12552 or G-15977 or YPR001W or EG10402

42. _ACONITATEDEHYDR_RXN_Spas
   Citrate <=> Cis-Aconitate + H2O  (cytosol)
   Genes: G185E-5659 or G-10385 or G-10384 or G-12154 or AT4G35830 or HS02077 or HS04597 or YLR304C or EG12316 or EG11325

43. _ACONITATEHYDR_RXN_Spas
   Cis-Aconitate + H2O <=> (+)-threo-isocitric acid  (cytosol)
   Genes: G185E-5659 or AT4G35830 or HS04597 or HS02077 or YLR304C or EG12316 or EG11325

44. _ISOCITDEH_RXN_Spas
   (+)-threo-isocitric acid + Nicotinamide adenine dinucleotide phosphate <=> 2-Oxoglutarate + CO2 + Nicotinamide adenine dinucleotide phosphate - reduced  (cytosol)
   Genes: EG10489 or G-9207 or G-12551 or AT1G65930 or G-10013 or G185E-7615 or HP0027 or YLR174W or HS06502 or HS00021

45. _HISTAMINOTRANS_RXN_Spas
   3-(Imidazol-4-yl)-2-oxopropyl phosphate + L-Glutamate <=> L-Histidinol phosphate + 2-Oxoglutarate  (cytosol)
   Genes: G-212 or G-276 or EG10446

46. _BRANCHED_CHAINAMINOTRANSFERILEU_RXN_Spas
   L-Glutamate + (S)-3-Methyl-2-oxopentanoate <=> L-Isoleucine + 2-Oxoglutarate  (cytosol)
   Genes: G-9096 or YHR208W or G-9241 or G-9245 or EG10497

47. _BRANCHED_CHAINAMINOTRANSFERLEU_RXN_Spas
   L-Leucine + 2-Oxoglutarate <=> L-Glutamate + 4-Methyl-2-oxopentanoate  (cytosol)
   Genes: G-9096 or YHR208W or G-9241 or EG11040 or EG10497

48. _2KETO_4METHYL_PENTANOATE_DEHYDROG_RXN_Spas
   4-Methyl-2-oxopentanoate + Coenzyme A + Nicotinamide adenine dinucleotide <=> Isovaleryl-CoA + CO2 + Nicotinamide adenine dinucleotide - reduced  (cytosol)
   Genes: HS11696 or HS11695 or HS11697 or G-9089 or G-9088 or G-9091 or G-9092 or HS01727

49. _RXN0_2301_Spas
   Isovaleryl-CoA + ETF-Oxidized + PROTON cy <=> 3-Methylbut-2-enoyl-CoA + ETF-Reduced  (cytosol)
   Genes: G-12368 or G-9098 or EG11811

50. _METHYLCROTONYL_COA_CARBOXYLASE_RXN_Spas
   3-Methylbut-2-enoyl-CoA + Bicarbonate + ATP <=> 3-Methylglutaconyl-CoA + ADP + Phosphate + PROTON cy  (cytosol)
   Genes: HS01269 or HS05575 or G-12380 or G-12381

51. _GAPOXNPHOSPHN_RXN_Spas
   Glyceraldehyde 3-phosphate + Phosphate + Nicotinamide adenine dinucleotide <=> PROTON cy + 3-Phospho-D-glyceroyl phosphate + Nicotinamide adenine dinucleotide - reduced  (cytosol)
   Genes: G-222 or G-200 or G-6981 or G-9865 or AT3G26650 or G-125 or G-9973 or G-10014 or G-14646 or HS03433 or HS02793 or EG10367

52. _PHOSGLYPHOS_RXN_Spas
   3-Phospho-D-glyceroyl phosphate + ADP <=> 3-Phospho-D-glycerate + ATP  (cytosol)
   Genes: G-399 or G-221 or G-201 or G-17677 or G-126 or G-10015 or HS10215 or HS02359 or EG10703

53. _3PGAREARR_RXN_Spas
   3-Phospho-D-glycerate <=> D-Glycerate 2-phosphate  (cytosol)
   Genes: G-202 or G-3786 or G-3787 or G-9857 or G-11105 or G-11106 or SYNPCC7942_0485 or EG12296

54. _RXN_15513_Spas
   3-Phospho-D-glycerate <=> D-Glycerate 2-phosphate  (cytosol)
   Genes: EG11699 or YKL152C or HS09121 or HS10286 or HS10491 or G-3784

55. _2PGADEHYDRAT_RXN_Spas
   D-Glycerate 2-phosphate <=> Phosphoenolpyruvate + H2O  (cytosol)
   Genes: G-223 or G-203 or G-3282 or G-9181 or AT2G36530 or G-9856 or G-128 or G-9979 or G-11103 or HS01152 or HS10646 or HS03116 or YHR174W or SYNPCC7942_0639 or EG10258

56. _PEPCARBOX_RXN_Spas
   Phosphoenolpyruvate + Bicarbonate => Phosphate + Oxaloacetate  (cytosol)
   Genes: G-41 or G-2883 or G-11098 or AT3G14940 or EG10756

57. _MALATE_DEH_RXN_Spas
   Oxaloacetate + Nicotinamide adenine dinucleotide - reduced + PROTON cy <=> L-Malate + Nicotinamide adenine dinucleotide  (cytosol)
   Genes: G-3283 or G185E-5411 or G-9929 or HS07366 or AT5G09660 or AT1G53240 or AT2G22780 or G-15177 or G-15187 or AT3G47520 or HS00361 or G-17775 or EG10576

58. _FUMHYDR_RXN_Spas
   L-Malate <=> Fumarate + H2O  (cytosol)
   Genes: HP1325 or G185E-5263 or HS01735 or AT5G50950 or G-17782 or EG10357 or EG10356 or EG11162 or G6903 or EG10358

59. _AICARSYN_RXN_Spas
   (S)-2-[5-Amino-1-(5-phospho-D-ribosyl)imidazole-4-carboxamido]succinate <=> Fumarate + 5-Amino-1-(5-Phospho-D-ribosyl)imidazole-4-carboxamide  (cytosol)
   Genes: YLR359W or HS02059 or G-34506 or EG11314

60. _AICARTRANSFORM_RXN_Spas
   5-Amino-1-(5-Phospho-D-ribosyl)imidazole-4-carboxamide + 10-Formyltetrahydrofolate <=> 5-Formamido-1-(5-phospho-D-ribosyl)imidazole-4-carboxamide + 5,6,7,8-Tetrahydrofolate  (cytosol)
   Genes: YMR120C or YLR028C or HS06490 or EG10795

61. _IMPCYCLOHYDROLASE_RXN_Spas
   5-Formamido-1-(5-phospho-D-ribosyl)imidazole-4-carboxamide => IMP + H2O  (cytosol)
   Genes: G-11183 or YMR120C or YLR028C or HS06490 or EG10795

62. _ADENYLOSUCCINATE_SYNTHASE_RXN_Spas
   1-deoxy-1-(N6-lysino)-D-fructose + IMP + GTP => 2 PROTON cy + N6-(1,2-Dicarboxyethyl)-AMP + Phosphate + GDP  (cytosol)
   Genes: YNL220W or AT3G57610 or EG10790

63. _AMPSYN_RXN_Spas
   N6-(1,2-Dicarboxyethyl)-AMP => Fumarate + AMP  (cytosol)
   Genes: YLR359W or HS02059 or G-34506 or EG11314

64. _ASPARTASE_RXN_Spas
   Ammonia + Fumarate => 1-deoxy-1-(N6-lysino)-D-fructose  (cytosol)
   Genes: EG10095

65. _ARGSUCCINSYN_RXN_Spas
   1-deoxy-1-(N6-lysino)-D-fructose + L-Citrulline + ATP => PROTON cy + N(omega)-(L-Arginino)succinate + Diphosphate + AMP  (cytosol)
   Genes: G-294 or YOL058W or HS05425

66. _ARGSUCCINLYA_RXN_Spas
   N(omega)-(L-Arginino)succinate => L-Arginine + Fumarate  (cytosol)
   Genes: G-295 or YHR018C or HS10034 or EG11223

67. _ARGININE_N_SUCCINYLTRANSFERASE_RXN_Spas
   L-Arginine + Succinyl-CoA => PROTON cy + N2-Succinyl-L-arginine + Coenzyme A  (cytosol)
   Genes: G-8984 or G-8983 or G6943

68. _SUCCARGDIHYDRO_RXN_Spas
   N2-Succinyl-L-arginine + 2 PROTON cy + 2 H2O => 2 Ammonia + CO2 + N2-Succinyl-L-ornithine  (cytosol)
   Genes: G6941

69. _ORNCARBAMTRANSFER_RXN_Spas
   Ornithine + Carbamoyl phosphate <=> PROTON cy + L-Citrulline + Phosphate  (cytosol)
   Genes: G-293 or G-185 or G-149 or YJL088W or HS00516 or AT1G75330 or G-17817 or EG10067 or EG10069

70. _PHOSPHORIBULOKINASE_RXN_Spas
   D-Ribulose 5-phosphate + ATP <=> PROTON cy + D-Ribulose 1,5-bisphosphate + ADP  (cytosol)
   Genes: G-396 or AT1G32060

71. _RIBULOSE_BISPHOSPHATE_CARBOXYLASE_RXN_Spas
   CO2 + D-Ribulose 1,5-bisphosphate + H2O => 2 3-Phospho-D-glycerate + 2 PROTON cy  (cytosol)
   Genes: G-526 or G-527 or G-10107 or G-10114 or AT5G38430 or AT1G67090 or AT5G38410 or ATCG00490 or AT5G38420 Closed in the default model.

72. _PGLYCDEHYDROG_RXN_Spas
   3-Phospho-D-glycerate + Nicotinamide adenine dinucleotide <=> PROTON cy + 3-Phosphohydroxypyruvate + Nicotinamide adenine dinucleotide - reduced  (cytosol)
   Genes: G-7941 or AT1G17745 or HS01776 or G-58360 or EG10944

73. _PSERTRANSAM_RXN_Spas
   L-Glutamate + 3-Phosphohydroxypyruvate <=> O-Phospho-L-serine + 2-Oxoglutarate  (cytosol)
   Genes: G-7964 or AT4G35630 or G-12236 or G-12235 or HS05946 or G-58361 or EG10946

74. _RXN_7774_Spas
   PROTON cy + 2-Oxoglutarate => Succinic semialdehyde + CO2  (cytosol)
   Genes: G-10533 or G-14847

75. _SUCCSEMIALDDEHYDROG_RXN_Spas
   Succinic semialdehyde + Nicotinamide adenine dinucleotide phosphate + H2O => Succinate + Nicotinamide adenine dinucleotide phosphate - reduced + 2 PROTON cy  (cytosol)
   Genes: G185E-4354 or G-12089 or G-14848 or G-14940 or EG11329

76. _12113_RXN_Spas
   3-Phospho-D-glyceroyl phosphate + Nicotinamide adenine dinucleotide phosphate - reduced + PROTON cy => Glyceraldehyde 3-phosphate + Phosphate + Nicotinamide adenine dinucleotide phosphate  (cytosol)
   Genes: AT3G26650

77. _TRIOSEPISOMERIZATION_RXN_Spas
   Dihydroxyacetone phosphate <=> Glyceraldehyde 3-phosphate  (cytosol)
   Genes: G-401 or G-221 or G-199 or G-9174 or AT3G55440 or G-9939 or G-9940 or G-11104 or G-11158 or HS03441 or EG11015

78. _F16ALDOLASE_RXN_Spas
   1,6-di-O-phosphono-beta-D-fructofuranose <=> Dihydroxyacetone phosphate + Glyceraldehyde 3-phosphate  (cytosol)
   Genes: G-402 or G-403 or G-198 or G-9173 or G-17679 or G-17678 or G-9937 or G-11159 or G-11161 or HS03200 or HS07647 or HS06234 or EG10282 or G7129

79. _SEDOBISALDOL_RXN_Spas
   Dihydroxyacetone phosphate + D-Erythrose 4-phosphate <=> Sedoheptulose 1,7-bisphosphate  (cytosol)
   Genes: G-402 or G-403 or EG10282

80. _SEDOHEPTULOSE_BISPHOSPHATASE_RXN_Spas
   H2O + Sedoheptulose 1,7-bisphosphate => Sedoheptulose 7-phosphate + Phosphate  (cytosol)
   Genes: G-11888

81. _1TRANSKETO_RXN_Spas
   Sedoheptulose 7-phosphate + Glyceraldehyde 3-phosphate <=> D-Ribose 5-phosphate + D-Xylulose 5-phosphate  (cytosol)
   Genes: G-404 or G-165 or EG12100 or EG11427

82. _RIB5PISOM_RXN_Spas
   D-Ribose 5-phosphate <=> D-Ribulose 5-phosphate  (cytosol)
   Genes: G-395 or EG11827 or EG11443

83. _RIBULP3EPIM_RXN_Spas
   D-Xylulose 5-phosphate <=> D-Ribulose 5-phosphate  (cytosol)
   Genes: G-394 or G-164 or G-7583 or M004

84. _R10_RXN_Spas
   D-Ribulose 5-phosphate + Formaldehyde => CPD-26  (cytosol)
   Genes: G-3184 or G-3185 or G-3201 or G-44608

85. _R12_RXN_Spas
   CPD-26 <=> Beta-D-Fructose 6-phosphate  (cytosol)
   Genes: G-3202 or G-3203 or G-44608

86. _PGLUCISOM_RXN_Spas
   D-Glucose 6-phosphate <=> Beta-D-Fructose 6-phosphate  (cytosol)
   Genes: G-1641 or AT4G24620 or G-9931 or G-9935 or HS02693 or G-196 or G-14846 or YBR196C or G-9170 or G-12037 or G-3205 or G185E-5101 or G-58750 or EG10702

87. _6PFRUCTPHOS_RXN_Spas
   ATP + Beta-D-Fructose 6-phosphate => PROTON cy + ADP + 1,6-di-O-phosphono-beta-D-fructofuranose  (cytosol)
   Genes: G-15965 or G-197 or G-9934 or HS06881 or HS07832 or HS00894 or G-17785 or YMR205C or YGR240C or EG10699 or EG10700

88. _F16BDEPHOS_RXN_Spas
   1,6-di-O-phosphono-beta-D-fructofuranose + H2O => Beta-D-Fructose 6-phosphate + Phosphate  (cytosol)
   Genes: G-405 or G-11888 or AT1G43670 or AT3G54050-WS or HS09189 or HS05462 or EG10727 or EG11239 or EG11245 or EG11517 or EG10283

89. _2TRANSKETO_RXN_Spas
   Beta-D-Fructose 6-phosphate + Glyceraldehyde 3-phosphate <=> D-Erythrose 4-phosphate + D-Xylulose 5-phosphate  (cytosol)
   Genes: G-404 or G-165 or EG12100 or EG11427

90. _TRANSALDOL_RXN_Spas
   Sedoheptulose 7-phosphate + Glyceraldehyde 3-phosphate <=> Beta-D-Fructose 6-phosphate + D-Erythrose 4-phosphate  (cytosol)
   Genes: EG11556

91. _ERYTH4PDEHYDROG_RXN_Spas
   D-Erythrose 4-phosphate + Nicotinamide adenine dinucleotide + H2O => 4-Phospho-D-erythronate + Nicotinamide adenine dinucleotide - reduced + 2 PROTON cy  (cytosol)
   Genes: EG10368

92. _ERYTHRON4PDEHYDROG_RXN_Spas
   4-Phospho-D-erythronate + Nicotinamide adenine dinucleotide <=> PROTON cy + 2-Oxo-3-hydroxy-4-phosphobutanoate + Nicotinamide adenine dinucleotide - reduced  (cytosol)
   Genes: G0-9461

93. _PSERTRANSAMPYR_RXN_Spas
   2-Oxo-3-hydroxy-4-phosphobutanoate + L-Glutamate <=> O-Phospho-4-hydroxy-L-threonine + 2-Oxoglutarate  (cytosol)
   Genes: HS05946 or EG10946

94. _2_OXOGLUTARATE_SYNTHASE_RXN_Spas
   CO2 + PROTON cy + 2 Reduced ferredoxin + Succinyl-CoA <=> 2-Oxoglutarate + Coenzyme A + 2 Oxidized ferredoxin  (cytosol)
   Genes: HP0591 or HP0590 or HP0589 or HP0588 or G-9205 or G-9204 or G-9742 or G-9741 or G-9740 or G-9739 or G185E-6687 or G185E-6686 or G-9244

95. _GABATRANSAM_RXN_Spas
   4-Aminobutanoate + 2-Oxoglutarate <=> Succinic semialdehyde + L-Glutamate  (cytosol)
   Genes: G-8992 or HS02477 or YGR019W or G-11472 or G6646 or EG10361

96. _GLUTAMATE_N_ACETYLTRANSFERASE_RXN_Spas
   L-Glutamate + N2-Acetyl-L-ornithine => N-Acetyl-L-glutamate + Ornithine  (cytosol)
   Genes: G-289 or YMR062C

97. _ACETYLORNDEACET_RXN_Spas
   N2-Acetyl-L-ornithine + H2O <=> Ornithine + Acetate  (cytosol)
   Genes: G-298 or EG11286

98. _ACETATEKIN_RXN_Spas
   ADP + Acetyl phosphate <=> ATP + Acetate  (cytosol)
   Genes: G-103 or G-383 or G-229 or G-154 or G-10260 or GIO2-1257 or STM2468 or STM2469 or G-58764 or EG11809 or EG10027

99. _R11_RXN_Spas
   Butanoyl-CoA + Acetate => 1-butanoate + Acetyl-CoA  (cytosol)
   Genes: G-10261

100. _ACETALD_DEHYDROG_RXN_Spas
   Acetyl-CoA + Nicotinamide adenine dinucleotide - reduced + PROTON cy <=> Acetaldehyde + Coenzyme A + Nicotinamide adenine dinucleotide  (cytosol)
   Genes: G-80416 or G-101 or G-521 or G-8866 or G-9793 or GIO2-535 or STM2463 or EG10031 or M014 or G7285

101. _ALCOHOL_DEHYDROG_RXN_Spas
   Acetaldehyde + Nicotinamide adenine dinucleotide - reduced + PROTON cy <=> Ethanol + Nicotinamide adenine dinucleotide  (cytosol)
   Genes: HS08983 or G-8608 or G-9977 or G-11534 or G-11535 or G-11540 or G-101 or G-14976 or GIO2-535 or YOL086C or YMR303C or YMR083W or YBR145W or G18NG-9876 or STM2461 or EG10031 or G6775

102. _R141_RXN_Spas
   Acetylen + H2O <=> Acetaldehyde  (cytosol)
   Genes: G-10130

103. _RXN0_5507_Spas
   (2R,3S)-3-(2-amino-4-oxo-3,4,7,8-tetrahydropteridin-6-yl)-2,3-dihydroxypropyl tetrahydrogen triphosphate + H2O <=> Acetaldehyde + 6-carboxy-5,6,7,8-tetrahydropterin + Inorganic triphosphate + 2 PROTON cy  (cytosol)
   Genes: BSU13730 or G7431

104. _MHPELY_RXN_Spas
   (4S)-4-hydroxy-2-ketopentanoate <=> Acetaldehyde + Pyruvate  (cytosol)
   Genes: G-2484 or G-8863 or G-520 or G-9791 or G6205

105. _DEOXYRIBOSE_P_ALD_RXN_Spas
   2-Deoxy-D-ribose 5-phosphate <=> Glyceraldehyde 3-phosphate + Acetaldehyde  (cytosol)
   Genes: G-80403 or EG10221

106. _RXN_21316_Spas
   5-deoxyribulose 1-phosphate <=> Dihydroxyacetone phosphate + Acetaldehyde  (cytosol)
   Genes: G-80669 or G-80668

107. _GLYC3PDEHYDROGBIOSYN_RXN_Spas
   Dihydroxyacetone phosphate + Nicotinamide adenine dinucleotide - reduced + PROTON cy <=> Glycerol 3-phosphate + Nicotinamide adenine dinucleotide  (cytosol)
   Genes: G-14980 or G-55147 or EG20091

108. _RXN_1381_Spas
   Acyl-CoA + Glycerol 3-phosphate <=> 1 Acyl sn glycerol 3 phosphate + Coenzyme A  (cytosol)
   Genes: YKR067W or G3O-4104 or AT5G60620 or HS04350 or EG10740

109. _RXN_1623_Spas
   Acyl-CoA + 1 Acyl sn glycerol 3 phosphate <=> a 1,2-diacyl-sn-glycerol 3-phosphate + Coenzyme A  (cytosol)
   Genes: LAT1 or G-9398 or HS00452 or HS09762 or HS09990 or HS08470 or HS08034 or YDL052C or EG11377

110. _CDPDIGLYSYN_RXN_Spas
   CTP + a 1,2-diacyl-sn-glycerol 3-phosphate + PROTON cy <=> CDP-diacylglycerol(2-) + Diphosphate  (cytosol)
   Genes: AT1G62430 or AT5G04490 or HS08895 or HS02232 or G-44706 or EG10139

111. _PHOSPHAGLYPSYN_RXN_Spas
   CDP-diacylglycerol(2-) + Glycerol 3-phosphate <=> CMP + Phosphatidylglycerophosphate (Ecoli) + PROTON cy  (cytosol)
   Genes: AT2G39290 or AT3G55030 or HS01560 or G-44705 or EG10706

112. _PGPPHOSPHA_RXN_Spas
   Phosphatidylglycerophosphate (Ecoli) + H2O <=> 1,2-diacyl-sn-glycero-3-phospho-(1'-sn-glycerol) + Phosphate  (cytosol)
   Genes: G-44708 or EG10705 or EG11371 or EG10704

113. _RXN0_7012_Spas
   1,2-diacyl-sn-glycero-3-phospho-(1'-sn-glycerol) + L-1-PHOSPHATIDYL-ETHANOLAMINE <=> Cardiolipin + Ethanolamine  (cytosol)
   Genes: G6551

114. _BM_Phospholipids_Spas
   8e-06 Phosphatidylserine + 0.000107006 L-1-PHOSPHATIDYL-ETHANOLAMINE + 3.5e-06 16:1 + 1.1e-05 Cardiolipin + 3.46667e-05 1,2-diacyl-sn-glycero-3-phospho-(1'-sn-glycerol) => Phospholipids  (cytosol)

115. _BIOMASS_Spas
   0.73224 Amino_Acids + 0.73224 FAME + 0.73224 Phospholipids + 0.73224 Intracellular_Metabolites + 0.73224 Cofactors + 0.73224 Peptidoglycan + 0.73224 RNA + 0.73224 DNA + 0.73224 Ectoine + 0.73224 Carbohydrates + 0.0063 ATP + 0.0063 H2O + 0.001 Nicotinamide adenine dinucleotide phosphate - reduced + 0.002 Nicotinamide adenine dinucleotide - reduced => biomass + 0.0063 ADP + 0.0063 Phosphate + 0.00772769 PROTON cy + 0.001 Nicotinamide adenine dinucleotide phosphate + 0.002 Nicotinamide adenine dinucleotide  (cytosol)

116. _P_PANTOCYSDECARB_RXN_Spas
   PROTON cy + N-((R)-4-Phosphopantothenoyl)-L-cysteine => (2R)-2-Hydroxy-N-(3-((2-mercaptoethyl)amino)-3-oxopropyl)-3,3-dimethyl-4-(phosphonooxy)butanamide + CO2  (cytosol)
   Genes: AT3G18030 or YKR072C or YOR054C or YKL088W or HS13735 or EG10004

117. _PANTEPADENYLYLTRAN_RXN_Spas
   PROTON cy + (2R)-2-Hydroxy-N-(3-((2-mercaptoethyl)amino)-3-oxopropyl)-3,3-dimethyl-4-(phosphonooxy)butanamide + ATP => Dephospho-CoA + Diphosphate  (cytosol)
   Genes: AT2G18250 or YGR277C or HS00931 or EG11190

118. _DEPHOSPHOCOAKIN_RXN_Spas
   Dephospho-CoA + ATP => PROTON cy + Coenzyme A + ADP  (cytosol)
   Genes: AT2G27490 or YDR196C or HS00931 or EG12312

119. _ASPARTATE_SEMIALDEHYDE_DEHYDROGENASE_RXN_Spas
   4-Phospho-L-aspartate + Nicotinamide adenine dinucleotide phosphate - reduced + PROTON cy <=> L-Aspartate 4-semialdehyde + Phosphate + Nicotinamide adenine dinucleotide phosphate  (cytosol)
   Genes: G-55013 or G-5064 or AT1G14810 or G-12137 or G-58241 or EG10088

120. _R101_RXN_Spas
   L-Aspartate 4-semialdehyde + L-Glutamate => L-2,4-Diaminobutanoate + 2-Oxoglutarate  (cytosol)
   Genes: G-130 or G-18 or G-11721 or G-11911 or G-12135 or G-58273

121. _RXN_7751_Spas
   (2S,3S)-2-amino-3-methylbutanedioate + 2-Oxoglutarate <=> L-Glutamate + (2S)-2-methyl-3-oxobutanedioic acid  (cytosol)

122. _FORMIMINOGLUTAMASE_RXN_Spas
   H2O + N-Formimidoyl-L-glutamate <=> L-Glutamate + Formamide  (cytosol)
   Genes: G-305

123. _GLYCINE_AMINOTRANSFERASE_RXN_Spas
   Glyoxylate + L-Glutamate => Glycine + 2-Oxoglutarate  (cytosol)
   Genes: AGT1 or AT1G23310 or AT1G70580

124. _RXN_12912_Spas
   2-Oxoglutarate + Aminated-Amine-Donors <=> L-Glutamate + Deaminated-Amine-Donors  (cytosol)

125. _GLUTAMATE_DEHYDROGENASE_RXN_Spas
   L-Glutamate + H2O + Nicotinamide adenine dinucleotide => 2-Oxoglutarate + Ammonia + Nicotinamide adenine dinucleotide - reduced + PROTON cy  (cytosol)
   Genes: G-8963 or G-8964 or AT5G18170 or AT5G07440 or YDL215C Closed in the default model.

126. _2OXOGLUTARATEDEH_RXN_Spas
   2-Oxoglutarate + Coenzyme A + Nicotinamide adenine dinucleotide => Succinyl-CoA + CO2 + Nicotinamide adenine dinucleotide - reduced  (cytosol)
   Genes: EG10979 or EG10980 or EG10543 or HS01727 or HS04324 or HS02832 or SYNPCC7942_1198

127. _HOMSUCTRAN_RXN_Spas
   L-Homoserine + Succinyl-CoA => O-Succinyl-L-homoserine + Coenzyme A  (cytosol)
   Genes: EG10581

128. _O_SUCCHOMOSERLYASE_RXN_Spas
   O-Succinyl-L-homoserine + L-Cysteine => L-Cystathionine + Succinate + PROTON cy  (cytosol)
   Genes: HP0106 or YJR130C or EG10582

129. _RXN_15131_Spas
   L-Cystathionine <=> 2amac + L-Homocysteine  (cytosol)

130. _RXN_15124_Spas
   2amac <=> 2-iminiopropanoate  (cytosol)
   Genes: G-6543 or HS05952 or HS06616 or EG10990 or G7624 or EG10930 or EG11623 or AT4G23600 or G-7984 or HS04050 or G7622 or EG10193 or EG10192 or EG11005 or G-17745 or EG10249 or G-7983 or HS06422 or G-11453 or G-12196 or G-12230 or EG10564 or EG10583 or G7038 or YGL184C or G-58293 or YFR055W or AT3G57050

131. _RXN_15127_Spas
   2-iminiopropanoate + H2O => Pyruvate + Ammonia  (cytosol)
   Genes: STM4458

132. _PEPSYNTH_RXN_Spas
   H2O + Pyruvate + ATP <=> 2 PROTON cy + Phosphate + Phosphoenolpyruvate + AMP  (cytosol)
   Genes: G-58335 or EG10759

133. _25119_RXN_Spas
   Shikimate 5-phosphate + Phosphoenolpyruvate <=> 5-O-(1-Carboxyvinyl)-3-phosphoshikimate + Phosphate  (cytosol)
   Genes: G-284 or YDR127W or EG10073

134. _CHORISMATE_SYNTHASE_RXN_Spas
   5-O-(1-Carboxyvinyl)-3-phosphoshikimate => Phosphate + Chorismate  (cytosol)
   Genes: G-285 or EG10075

135. _ANTHRANSYN_RXN_Spas
   Chorismate + L-Glutamine => PROTON cy + Anthranilate + L-Glutamate + Pyruvate  (cytosol)
   Genes: G-239 or G-238 or G-2664 or G-2663 or G-10719 or G-12314 or G-12315 or G-12316 or G-12317 or EG11027 or EG11028

136. _PRTRANS_RXN_Spas
   Anthranilate + 5-Phospho-alpha-D-ribose 1-diphosphate => N-(5-Phospho-D-ribosyl)anthranilate + Diphosphate  (cytosol)
   Genes: G-239 or EG11027

137. _PRAISOM_RXN_Spas
   N-(5-Phospho-D-ribosyl)anthranilate <=> 1-(2-Carboxyphenylamino)-1-deoxy-D-ribulose 5-phosphate  (cytosol)
   Genes: G-231 or G-34499 or EG11026

138. _IGPSYN_RXN_Spas
   PROTON cy + 1-(2-Carboxyphenylamino)-1-deoxy-D-ribulose 5-phosphate => C'-(3-Indolyl)-glycerol 3-phosphate + CO2 + H2O  (cytosol)
   Genes: G-232 or G-2641 or G-2662 or EG11026

139. _RXN0_2381_Spas
   C'-(3-Indolyl)-glycerol 3-phosphate <=> Indole + Glyceraldehyde 3-phosphate  (cytosol)
   Genes: G-233 or G-2621 or G-7842 or G-7841 or EG11024

140. _DXS_RXN_Spas
   PROTON cy + Pyruvate + Glyceraldehyde 3-phosphate => 1-deoxy-D-xylulose 5-phosphate + CO2  (cytosol)
   Genes: AT4G15560 or G-12458 or BSU24270 or G6237

141. _DXPREDISOM_RXN_Spas
   1-deoxy-D-xylulose 5-phosphate + Nicotinamide adenine dinucleotide phosphate - reduced + PROTON cy <=> 2-C-methyl-D-erythritol 4-phosphate + Nicotinamide adenine dinucleotide phosphate  (cytosol)
   Genes: AT5G62790 or G-12152 or G-12459 or G-17894 or EG12715

142. _27760_RXN_Spas
   PROTON cy + 2-C-methyl-D-erythritol 4-phosphate + CTP <=> 4-(cytidine 5'-diphospho)-2-C-methyl-D-erythritol + Diphosphate  (cytosol)
   Genes: AT2G02500 or G7423

143. _271148_RXN_Spas
   4-(cytidine 5'-diphospho)-2-C-methyl-D-erythritol + ATP <=> PROTON cy + 2-phospho-4-(cytidine 5'-diphospho)-2-C-methyl-D-erythritol + ADP  (cytosol)
   Genes: G-9274 or EG11294

144. _RXN0_302_Spas
   2-phospho-4-(cytidine 5'-diphospho)-2-C-methyl-D-erythritol <=> 2-C-methyl-D-erythritol 2,4-cyclodiphosphate + CMP  (cytosol)
   Genes: AT1G63970 or EG11816

145. _RXN_15878_Spas
   2-C-methyl-D-erythritol 2,4-cyclodiphosphate + Flavodoxin (reduced) - obsolete => 1-hydroxy-2-methyl-2-(E)-butenyl 4-diphosphate + Flavodoxin (oxidized) - obsolete + H2O + PROTON cy  (cytosol)
   Genes: EG10370

146. _ISPH2_RXN_Spas
   1-hydroxy-2-methyl-2-(E)-butenyl 4-diphosphate + 2 PROTON cy + 2 Reduced ferredoxin => Isopentenyl diphosphate + 2 Oxidized ferredoxin + H2O  (cytosol)
   Genes: AT4G34350 or EG11081

147. _IPPISOM_RXN_Spas
   Isopentenyl diphosphate <=> Dimethylallyl diphosphate  (cytosol)
   Genes: G-80645 or G-80641 or YPL117C or AT5G16440 or AT3G02780 or G-11191 or HS07522 or HS00895 or G7508

148. _GPPSYN_RXN_Spas
   Dimethylallyl diphosphate + Isopentenyl diphosphate => Geranyl diphosphate + Diphosphate  (cytosol)
   Genes: YJL167W or G-9077 or AT5G47770 or G-9296 or G-9295 or AT2G34630 or GGPS1-C or HS07859 or HS08528 or G-11193 or G-15524 or G-15939 or G-15940 or G-17857 or G-43989 or G-44303 or EG10508

149. _FPPSYN_RXN_Spas
   Geranyl diphosphate + Isopentenyl diphosphate => Farnesyl diphosphate + Diphosphate  (cytosol)
   Genes: YJL167W or AT4G17190 or G-9077 or G-9269 or AT5G47770 or GGPS1-C or SGN-U313326 or HS07859 or HS08528 or G-11193 or G185E-7675 or G-44224 or G-44303 or EG10508

150. _RXN_8992_Spas
   5 Isopentenyl diphosphate + Farnesyl diphosphate => All-trans-Octaprenyl diphosphate + 5 Diphosphate  (cytosol)
   Genes: EG10017

151. _4OHBENZOATE_OCTAPRENYLTRANSFER_RXN_Spas
   All-trans-Octaprenyl diphosphate + 4-Hydroxybenzoate => 3-Octaprenyl-4-hydroxybenzoate + Diphosphate  (cytosol)
   Genes: EG11370

152. _3_OCTAPRENYL_4_OHBENZOATE_DECARBOX_RXN_Spas
   PROTON cy + 3-Octaprenyl-4-hydroxybenzoate => 2-Octaprenylphenol + CO2  (cytosol)
   Genes: G-44163 or EG11396

153. _2_OCTAPRENYLPHENOL_HYDROX_RXN_Spas
   2-Octaprenylphenol + O2 + Nicotinamide adenine dinucleotide phosphate - reduced + PROTON cy => 2-Octaprenyl-6-hydroxyphenol + H2O + Nicotinamide adenine dinucleotide phosphate  (cytosol)
   Genes: G-55024 or EG11333

154. _2_OCTAPRENYL_6_OHPHENOL_METHY_RXN_Spas
   (S)-S-adenosyl-L-methionine + 2-Octaprenyl-6-hydroxyphenol <=> PROTON cy + 2-Octaprenyl-6-methoxyphenol + S-Adenosyl-L-homocysteine  (cytosol)
   Genes: EG11143

155. _2_OCTAPRENYL_6_METHOXYPHENOL_HYDROX_RXN_Spas
   2-Octaprenyl-6-methoxyphenol + O2 + Nicotinamide adenine dinucleotide phosphate - reduced + PROTON cy => 2-Octaprenyl-6-methoxy-1,4-benzoquinol + H2O + Nicotinamide adenine dinucleotide phosphate  (cytosol)
   Genes: G-55024 or EG11324

156. _2_OCTAPRENYL_METHOXY_BENZOQ_METH_RXN_Spas
   (S)-S-adenosyl-L-methionine + 2-Octaprenyl-6-methoxy-1,4-benzoquinol <=> PROTON cy + S-Adenosyl-L-homocysteine + 2-Octaprenyl-3-methyl-6-methoxy- 1,4-benzoquinol  (cytosol)
   Genes: EG11473

157. _RXN_9229_Spas
   (S)-S-adenosyl-L-methionine + 2-heptaprenyl-3-methyl-5-hydroxy-6-methoxy-1,4-benzoquinol <=> PROTON cy + 2-[(2E,6E,10E,14E,18E,22E)-3,7,11,15,19,23,27-heptamethyloctacosa-2,6,10,14,18,22,26-heptaen-1-yl]-5,6-dimethoxy-3-methylbenzene-1,4-diol + S-Adenosyl-L-homocysteine  (cytosol)

158. _RXN_9227_Spas
   (S)-S-adenosyl-L-methionine + 2-[(2E,6E,10E,14E,18E,22E)-3,7,11,15,19,23,27-heptamethyloctacosa-2,6,10,14,18,22,26-heptaen-1-yl]-6-methoxybenzene-1,4-diol <=> PROTON cy + 2-methoxy-3-methyl-6-all-trans-heptaprenyl-1,4-benzoquinol + S-Adenosyl-L-homocysteine  (cytosol)

159. _RXN_9225_Spas
   (S)-S-adenosyl-L-methionine + 2-heptaprenyl-6-hydroxyphenol <=> PROTON cy + 2-[(2E,6E,10E,14E,18E,22E)-3,7,11,15,19,23,27-heptamethyloctacosa-2,6,10,14,18,22,26-heptaen-1-yl]-6-methoxyphenol + S-Adenosyl-L-homocysteine  (cytosol)